One subsystem of AGORA2 Amazonia massiliensis MS4, a genome-scale metabolic model of Amazonia massiliensis MS4, version 2.01: 8 reactions and 7 genes.

1. acetyl-CoA C-acyltransferase (butanoyl-CoA) (r), EC 2.3.1.16
   Acetyl-CoA + Butanoyl-CoA <=> 3-Oxohexanoyl-CoA + CoA  (cytosol)
   Genes: (Amazonia_massiliensis_MS4.RAST.CDS.3030 or Amazonia_massiliensis_MS4.RAST.CDS.3201 or Amazonia_massiliensis_MS4.RAST.CDS.1891 or Amazonia_massiliensis_MS4.RAST.CDS.250) or (Amazonia_massiliensis_MS4.RAST.CDS.3030 or Amazonia_massiliensis_MS4.RAST.CDS.3201 or Amazonia_massiliensis_MS4.RAST.CDS.1891 or Amazonia_massiliensis_MS4.RAST.CDS.250)

2. acetyl-CoA C-acyltransferase (hexanoyl-CoA) (r), EC 2.3.1.16
   Acetyl-CoA + Hexanoyl-CoA (n-C6:0CoA) <=> 3-Oxooctanoyl-CoA + CoA  (cytosol)
   Genes: Amazonia_massiliensis_MS4.RAST.CDS.250 or Amazonia_massiliensis_MS4.RAST.CDS.1891 or Amazonia_massiliensis_MS4.RAST.CDS.3201 or Amazonia_massiliensis_MS4.RAST.CDS.3030

3. acetyl-CoA C-acyltransferase (octanoyl-CoA) (r), EC 2.3.1.16
   Acetyl-CoA + Octanoyl-CoA (n-C8:0CoA) <=> 3-Oxodecanoyl-CoA + CoA  (cytosol)
   Genes: Amazonia_massiliensis_MS4.RAST.CDS.3201 or Amazonia_massiliensis_MS4.RAST.CDS.1891 or Amazonia_massiliensis_MS4.RAST.CDS.250 or Amazonia_massiliensis_MS4.RAST.CDS.3030

4. acetyl-CoA C-acyltransferase (decanoyl-CoA) (r), EC 2.3.1.16
   Acetyl-CoA + Decanoyl-CoA (n-C10:0CoA) <=> 3-Oxododecanoyl-CoA + CoA  (cytosol)
   Genes: Amazonia_massiliensis_MS4.RAST.CDS.3030 or Amazonia_massiliensis_MS4.RAST.CDS.250 or Amazonia_massiliensis_MS4.RAST.CDS.1891 or Amazonia_massiliensis_MS4.RAST.CDS.3201

5. acetyl-CoA C-acyltransferase (dodecanoyl-CoA) (r), EC 2.3.1.16
   Acetyl-CoA + Dodecanoyl-CoA (n-C12:0CoA) <=> 3-Oxotetradecanoyl-CoA + CoA  (cytosol)
   Genes: Amazonia_massiliensis_MS4.RAST.CDS.3030 or Amazonia_massiliensis_MS4.RAST.CDS.3201 or Amazonia_massiliensis_MS4.RAST.CDS.1891 or Amazonia_massiliensis_MS4.RAST.CDS.250

6. acetyl-CoA C-acyltransferase (tetradecanoyl-CoA) (r), EC 2.3.1.16
   Acetyl-CoA + Tetradecanoyl-CoA (n-C14:0CoA) <=> 3-oxopalmitoyl-CoA(4-) + CoA  (cytosol)
   Genes: Amazonia_massiliensis_MS4.RAST.CDS.3030 or Amazonia_massiliensis_MS4.RAST.CDS.3201 or Amazonia_massiliensis_MS4.RAST.CDS.1891 or Amazonia_massiliensis_MS4.RAST.CDS.250

7. Acetyl Coenzyme A Acp Transacylase, EC 2.3.1.38
   acyl carrier protein + Acetyl-CoA <=> Acetyl-ACP + CoA  (cytosol)
   Genes: Amazonia_massiliensis_MS4.RAST.CDS.374 and Amazonia_massiliensis_MS4.RAST.CDS.379

8. Malonyl Coenzyme A-Acp Transacylase, EC 2.3.1.85
   acyl carrier protein + Malonyl-CoA <=> CoA + Malonyl-[acyl-carrier protein]  (cytosol)
   Genes: Amazonia_massiliensis_MS4.RAST.CDS.377

Genes: Amazonia_massiliensis_MS4.RAST.CDS.3030, Amazonia_massiliensis_MS4.RAST.CDS.3201, Amazonia_massiliensis_MS4.RAST.CDS.1891, Amazonia_massiliensis_MS4.RAST.CDS.250, Amazonia_massiliensis_MS4.RAST.CDS.374, Amazonia_massiliensis_MS4.RAST.CDS.379, Amazonia_massiliensis_MS4.RAST.CDS.377

Subsystem: Fatty acid oxidation